A KEGG organism pathway
Organism: Pseudomonas versuta (Prokaryotes > Bacteria > other Gammaproteobacteria > Pseudomonas) (part 3 of 9)
The steps and any description are KEGG's general ones. This genome's genes are matched to them by orthology.

Reaction sequence 20:
(1) Benzoate <=> (1R,6S)-1,6-Dihydroxycyclohexa-2,4-diene-1-carboxylate. Benzoate + NADH + H+ + Oxygen <=> (1R,6S)-1,6-Dihydroxycyclohexa-2,4-diene-1-carboxylate + NAD+ (R05621, EC 1.14.12.10). Catalysed by benzoate/toluate 1,2-dioxygenase subunit alpha: AOC04_06630; benzoate/toluate 1,2-dioxygenase subunit beta: AOC04_06635; benzoate/toluate 1,2-dioxygenase reductase component: AOC04_06640.
(2) (1R,6S)-1,6-Dihydroxycyclohexa-2,4-diene-1-carboxylate <=> Catechol. (1R,6S)-1,6-Dihydroxycyclohexa-2,4-diene-1-carboxylate + NAD+ <=> Catechol + NADH + CO2 + H+ (R00813, EC 1.3.1.25). Catalysed by dihydroxycyclohexadiene carboxylate dehydrogenase: benD (AOC04_06645).
(3) New starting compound: Toluate <=> cis-1,2-Dihydroxy-4-methylcyclohexa-3,5-diene-1-carboxylate. Toluate + Oxygen + NADH + H+ <=> cis-1,2-Dihydroxy-4-methylcyclohexa-3,5-diene-1-carboxylate + NAD+ (R05290, EC 1.14.12.-). Catalysed by benzoate/toluate 1,2-dioxygenase subunit alpha: AOC04_06630; benzoate/toluate 1,2-dioxygenase subunit beta: AOC04_06635; benzoate/toluate 1,2-dioxygenase reductase component: AOC04_06640.
(4) cis-1,2-Dihydroxy-4-methylcyclohexa-3,5-diene-1-carboxylate <=> 4-Methylcatechol. cis-1,2-Dihydroxy-4-methylcyclohexa-3,5-diene-1-carboxylate + NAD+ <=> 4-Methylcatechol + CO2 + NADH + H+ (R05292, EC 1.3.1.67). Catalysed by dihydroxycyclohexadiene carboxylate dehydrogenase: benD.
(5) New starting compound: o-Toluate <=> 1,2-Dihydroxy-6-methylcyclohexa-3,5-dienecarboxylate. o-Toluate + Oxygen + NADH + H+ <=> 1,2-Dihydroxy-6-methylcyclohexa-3,5-dienecarboxylate + NAD+ (R05428, EC 1.14.12.-). Catalysed by benzoate/toluate 1,2-dioxygenase subunit alpha: AOC04_06630; benzoate/toluate 1,2-dioxygenase subunit beta: AOC04_06635; benzoate/toluate 1,2-dioxygenase reductase component: AOC04_06640.
(6) 1,2-Dihydroxy-6-methylcyclohexa-3,5-dienecarboxylate <=> 2,3-Dihydroxytoluene. 1,2-Dihydroxy-6-methylcyclohexa-3,5-dienecarboxylate + NAD+ <=> 2,3-Dihydroxytoluene + NADH + CO2 + H+ (R05314, EC 1.3.1.68). Catalysed by dihydroxycyclohexadiene carboxylate dehydrogenase: benD.
(7) New starting compound: m-Methylbenzoate <=> 1,6-Dihydroxy-5-methylcyclohexa-2,4-dienecarboxylate. m-Methylbenzoate + NADH + Oxygen + H+ <=> 1,6-Dihydroxy-5-methylcyclohexa-2,4-dienecarboxylate + NAD+ (R05665, EC 1.14.12.-). Catalysed by benzoate/toluate 1,2-dioxygenase subunit alpha: AOC04_06630; benzoate/toluate 1,2-dioxygenase subunit beta: AOC04_06635; benzoate/toluate 1,2-dioxygenase reductase component: AOC04_06640.
(8) 1,6-Dihydroxy-5-methylcyclohexa-2,4-dienecarboxylate <=> 2,3-Dihydroxytoluene. 1,6-Dihydroxy-5-methylcyclohexa-2,4-dienecarboxylate + NAD+ <=> 2,3-Dihydroxytoluene + CO2 + NADH + H+ (R05309, EC 1.3.1.-). Catalysed by dihydroxycyclohexadiene carboxylate dehydrogenase: benD.

Reaction sequence 21:
(1) L-Glutamyl-tRNA(Glu) <=> (S)-4-Amino-5-oxopentanoate. Reaction R04109 (AOC04_16355), as in step 2 of reaction sequence 7.
(2) (S)-4-Amino-5-oxopentanoate <=> 5-Aminolevulinate. Reaction R02272 (AOC04_00055, AOC04_10415), as in step 3 of reaction sequence 7.
(3) 5-Aminolevulinate <=> Porphobilinogen. Reaction R00036 (AOC04_09165), as in step 4 of reaction sequence 7.
(4) Porphobilinogen <=> Hydroxymethylbilane. Reaction R00084 (AOC04_19610), as in step 5 of reaction sequence 7.
(5) Hydroxymethylbilane <=> Uroporphyrinogen III. Reaction R03165 (AOC04_19605), as in step 6 of reaction sequence 7.
(6) Uroporphyrinogen III <=> Precorrin 2. 2 S-Adenosyl-L-methionine + Uroporphyrinogen III <=> 2 S-Adenosyl-L-homocysteine + Precorrin 2 (R03194, EC 2.1.1.107). Catalysed by uroporphyrin-III C-methyltransferase / precorrin-2 dehydrogenase / sirohydrochlorin ferrochelatase: AOC04_04725; uroporphyrin-III C-methyltransferase: AOC04_19600.
(7) Precorrin 2 <=> Sirohydrochlorin. Precorrin 2 + NAD+ <=> Sirohydrochlorin + NADH + H+ (R03947, EC 1.3.1.76). Catalysed by uroporphyrin-III C-methyltransferase / precorrin-2 dehydrogenase / sirohydrochlorin ferrochelatase: AOC04_04725.
(8) Sirohydrochlorin <=> Siroheme. Siroheme + 2 H+ <=> Fe2+ + Sirohydrochlorin (R02864, EC 4.99.1.4). Catalysed by uroporphyrin-III C-methyltransferase / precorrin-2 dehydrogenase / sirohydrochlorin ferrochelatase: AOC04_04725.

Reaction sequence 22:
(1) GTP <=> Formamidopyrimidine nucleoside triphosphate. GTP + H2O <=> Formamidopyrimidine nucleoside triphosphate (R00428, EC 3.5.4.16). Catalysed by GTP cyclohydrolase IA: AOC04_09295, AOC04_12330, AOC04_15965; GTP cyclohydrolase IB: AOC04_20065.
(2) Formamidopyrimidine nucleoside triphosphate <=> 2,5-Diaminopyrimidine nucleoside triphosphate. Formamidopyrimidine nucleoside triphosphate + H2O <=> 2,5-Diaminopyrimidine nucleoside triphosphate + Formate (R05046, EC 3.5.4.16). Catalysed by GTP cyclohydrolase IA: AOC04_09295, AOC04_12330, AOC04_15965; GTP cyclohydrolase IB: AOC04_20065.
(3) 2,5-Diaminopyrimidine nucleoside triphosphate <=> 2,5-Diamino-6-(5'-triphosphoryl-3',4'-trihydroxy-2'-oxopentyl)-amino-4-oxopyrimidine (R05048, EC 3.5.4.16). Catalysed by GTP cyclohydrolase IA: AOC04_09295, AOC04_12330, AOC04_15965; GTP cyclohydrolase IB: AOC04_20065.
(4) 2,5-Diamino-6-(5'-triphosphoryl-3',4'-trihydroxy-2'-oxopentyl)-amino-4-oxopyrimidine <=> 7,8-Dihydroneopterin 3'-triphosphate. 7,8-Dihydroneopterin 3'-triphosphate + H2O <=> 2,5-Diamino-6-(5'-triphosphoryl-3',4'-trihydroxy-2'-oxopentyl)-amino-4-oxopyrimidine (R04639, EC 3.5.4.16). Catalysed by GTP cyclohydrolase IA: AOC04_09295, AOC04_12330, AOC04_15965; GTP cyclohydrolase IB: AOC04_20065.
(5) 7,8-Dihydroneopterin 3'-triphosphate <=> 6-Carboxy-5,6,7,8-tetrahydropterin. 7,8-Dihydroneopterin 3'-triphosphate + H2O <=> 6-Carboxy-5,6,7,8-tetrahydropterin + Acetaldehyde + Triphosphate (R09959, EC 4.1.2.50). Catalysed by 6-pyruvoyltetrahydropterin/6-carboxytetrahydropterin synthase: AOC04_13290.
(6) 6-Carboxy-5,6,7,8-tetrahydropterin <=> 7-Carboxy-7-carbaguanine. 6-Carboxy-5,6,7,8-tetrahydropterin <=> 7-Carboxy-7-carbaguanine + Ammonia (R10002, EC 4.3.99.3). Catalysed by 7-carboxy-7-deazaguanine synthase: AOC04_13875.
(7) 7-Carboxy-7-carbaguanine <=> 7-Cyano-7-carbaguanine. 2 ATP + Ammonia + 7-Carboxy-7-carbaguanine <=> 2 AMP + 2 Diphosphate + 7-Cyano-7-carbaguanine (R09978, EC 6.3.4.20). Catalysed by 7-cyano-7-deazaguanine synthase: AOC04_13870.
(8) 7-Cyano-7-carbaguanine <=> 7-Aminomethyl-7-carbaguanine. 7-Aminomethyl-7-carbaguanine + 2 NADP+ <=> 7-Cyano-7-carbaguanine + 2 NADPH + 2 H+ (R07605, EC 1.7.1.13). Catalysed by 7-cyano-7-deazaguanine reductase: AOC04_03865.

Reaction sequence 23:
(1) Phosphoenolpyruvate + D-Erythrose 4-phosphate <=> 2-Dehydro-3-deoxy-D-arabino-heptonate 7-phosphate. Phosphoenolpyruvate + D-Erythrose 4-phosphate + H2O <=> 2-Dehydro-3-deoxy-D-arabino-heptonate 7-phosphate + Orthophosphate (R01826, EC 2.5.1.54). Catalysed by 3-deoxy-7-phosphoheptulonate synthase: AOC04_03575, AOC04_04250, AOC04_06545.
(2) 2-Dehydro-3-deoxy-D-arabino-heptonate 7-phosphate <=> 3-Dehydroquinate. 2-Dehydro-3-deoxy-D-arabino-heptonate 7-phosphate <=> 3-Dehydroquinate + Orthophosphate (R03083, EC 4.2.3.4). Catalysed by 3-dehydroquinate synthase: AOC04_18640.
(3) 3-Dehydroquinate <=> 3-Dehydroshikimate. 3-Dehydroquinate <=> 3-Dehydroshikimate + H2O (R03084, EC 4.2.1.10). Catalysed by 3-dehydroquinate dehydratase II: AOC04_17660.
(4) 3-Dehydroshikimate <=> Shikimate. Shikimate + NADP+ <=> 3-Dehydroshikimate + NADPH + H+ (R02413, EC 1.1.1.25). Catalysed by shikimate dehydrogenase: AOC04_05335, AOC04_06595, aroE (AOC04_20335).
(5) Shikimate <=> Shikimate 3-phosphate. ATP + Shikimate <=> ADP + Shikimate 3-phosphate (R02412, EC 2.7.1.71). Catalysed by shikimate kinase: AOC04_18645.
(6) Shikimate 3-phosphate <=> 5-O-(1-Carboxyvinyl)-3-phosphoshikimate. Phosphoenolpyruvate + Shikimate 3-phosphate <=> Orthophosphate + 5-O-(1-Carboxyvinyl)-3-phosphoshikimate (R03460, EC 2.5.1.19). Catalysed by cyclohexadieny/prephenate dehydrogenase / 3-phosphoshikimate 1-carboxyvinyltransferase: AOC04_04845.
(7) 5-O-(1-Carboxyvinyl)-3-phosphoshikimate <=> Chorismate. 5-O-(1-Carboxyvinyl)-3-phosphoshikimate <=> Chorismate + Orthophosphate (R01714, EC 4.2.3.5). Catalysed by chorismate synthase: AOC04_12295.

Reaction sequence 24:
(1) D-Erythrose 4-phosphate <=> 4-Phospho-D-erythronate. D-Erythrose 4-phosphate + NAD+ + H2O <=> 4-Phospho-D-erythronate + NADH + H+ (R01825, EC 1.2.1.72). Catalysed by D-erythrose 4-phosphate dehydrogenase: gapA (AOC04_21845).
(2) 4-Phospho-D-erythronate <=> 2-Oxo-3-hydroxy-4-phosphobutanoate. 4-Phospho-D-erythronate + NAD+ <=> 2-Oxo-3-hydroxy-4-phosphobutanoate + NADH + H+ (R04210, EC 1.1.1.290). Catalysed by erythronate-4-phosphate dehydrogenase: AOC04_05140.
(3) 2-Oxo-3-hydroxy-4-phosphobutanoate <=> O-Phospho-4-hydroxy-L-threonine. O-Phospho-4-hydroxy-L-threonine + 2-Oxoglutarate <=> 2-Oxo-3-hydroxy-4-phosphobutanoate + L-Glutamate (R05085, EC 2.6.1.52). Catalysed by phosphoserine aminotransferase: AOC04_04830.
(4) O-Phospho-4-hydroxy-L-threonine <=> 2-Amino-3-oxo-4-phosphonooxybutyrate. O-Phospho-4-hydroxy-L-threonine + NAD+ <=> 2-Amino-3-oxo-4-phosphonooxybutyrate + NADH + H+ (R05681, EC 1.1.1.262). Catalysed by 4-hydroxythreonine-4-phosphate dehydrogenase: AOC04_22375.
(5) 2-Amino-3-oxo-4-phosphonooxybutyrate <=> 3-Amino-2-oxopropyl phosphate. 2-Amino-3-oxo-4-phosphonooxybutyrate <=> 3-Amino-2-oxopropyl phosphate + CO2 (R07406, EC 1.1.1.262). Catalysed by 4-hydroxythreonine-4-phosphate dehydrogenase: AOC04_22375.
(6) 3-Amino-2-oxopropyl phosphate <=> Pyridoxine phosphate. 3-Amino-2-oxopropyl phosphate + 1-Deoxy-D-xylulose 5-phosphate <=> Pyridoxine phosphate + Orthophosphate + 2 H2O (R05838, EC 2.6.99.2). Catalysed by pyridoxine 5-phosphate synthase: AOC04_15550.
(7) Pyridoxine phosphate <=> Pyridoxal phosphate. Pyridoxine phosphate + Oxygen <=> Hydrogen peroxide + Pyridoxal phosphate (R00278, EC 1.4.3.5). Catalysed by pyridoxamine 5'-phosphate oxidase: AOC04_01955.

Reaction sequence 25 (genes listed for only part of it):
(1) trans-Cinnamate <=> cis-3-(3-Carboxyethenyl)-3,5-cyclohexadiene-1,2-diol. trans-Cinnamate + Oxygen + NADH + H+ <=> cis-3-(3-Carboxyethenyl)-3,5-cyclohexadiene-1,2-diol + NAD+ (R06783, EC 1.14.12.19). Catalysed by 3-phenylpropionate/trans-cinnamate dioxygenase ferredoxin reductase component: AOC04_06870; 3-phenylpropionate/trans-cinnamate dioxygenase ferredoxin component: AOC04_06865.
(2) cis-3-(3-Carboxyethenyl)-3,5-cyclohexadiene-1,2-diol <=> trans-2,3-Dihydroxycinnamate. Reaction R06785. No gene is listed for this step.
(3) From the substrate of step 1: trans-Cinnamate <=> trans-3-Hydroxycinnamate. Reaction R06781. No gene is listed for this step.
(4) trans-3-Hydroxycinnamate <=> trans-2,3-Dihydroxycinnamate. trans-3-Hydroxycinnamate + Oxygen + NADH + H+ <=> trans-2,3-Dihydroxycinnamate + H2O + NAD+ (R06787, EC 1.14.13.127). Catalysed by 3-(3-hydroxy-phenyl)propionate hydroxylase: mhpA (AOC04_16940).
(5) trans-2,3-Dihydroxycinnamate <=> 2-Hydroxy-6-ketononatrienedioate. trans-2,3-Dihydroxycinnamate + Oxygen <=> 2-Hydroxy-6-ketononatrienedioate (R06788, EC 1.13.11.16). Catalysed by 2,3-dihydroxyphenylpropionate 1,2-dioxygenase: mhpB (AOC04_16945).
(6) 2-Hydroxy-6-ketononatrienedioate <=> 2-Hydroxy-2,4-pentadienoate. 2-Hydroxy-6-ketononatrienedioate + H2O <=> 2-Hydroxy-2,4-pentadienoate + Fumarate (R06789, EC 3.7.1.14). Catalysed by 2-hydroxy-6-oxonona-2,4-dienedioate hydrolase: AOC04_16950.
(7) 2-Hydroxy-2,4-pentadienoate <=> 4-Hydroxy-2-oxopentanoate. 2-Hydroxy-2,4-pentadienoate + H2O <=> 4-Hydroxy-2-oxopentanoate (R02601, EC 4.2.1.80). Catalysed by 2-keto-4-pentenoate hydratase: AOC04_16955; 2-oxopent-4-enoate/cis-2-oxohex-4-enoate hydratase: AOC04_07835.
(8) 4-Hydroxy-2-oxopentanoate <=> Acetaldehyde. Acetaldehyde + Pyruvate <=> 4-Hydroxy-2-oxopentanoate (R00750, EC 4.1.3.39). Catalysed by 4-hydroxy 2-oxovalerate aldolase: AOC04_16965; 4-hydroxy-2-oxovalerate/4-hydroxy-2-oxohexanoate aldolase: AOC04_07825.
(9) Acetaldehyde <=> Acetyl-CoA. Acetaldehyde + CoA + NAD+ <=> Acetyl-CoA + NADH + H+ (R00228, EC 1.2.1.10). Catalysed by acetaldehyde dehydrogenase: AOC04_16960; acetaldehyde/propanal dehydrogenase: AOC04_07830.

Reaction sequence 26:
(1) Betaine <=> N,N-Dimethylglycine. Betaine + NADH + H+ + Oxygen <=> N,N-Dimethylglycine + NAD+ + Formaldehyde + H2O (R13016, EC 1.14.13.251). Catalysed by glycine betaine monooxygenase A: AOC04_22035; glycine betaine monooxygenase B: AOC04_22040.
(2) N,N-Dimethylglycine <=> Sarcosine. N,N-Dimethylglycine + 2 Oxidized ferredoxin + H2O <=> Sarcosine + Formaldehyde + 2 Reduced ferredoxin + 2 H+ (R13028, EC 1.5.7.3). Catalysed by N,N-dimethylglycine/sarcosine dehydrogenase: AOC04_22015; N,N-dimethylglycine/sarcosine dehydrogenase ferredoxin subunit: AOC04_22020; N,N-dimethylglycine/sarcosine catabolism electron transfer flavoprotein subunit alpha: AOC04_22025; N,N-dimethylglycine/sarcosine catabolism electron transfer flavoprotein subunit beta: AOC04_22030.
(3) Sarcosine <=> Glycine. Sarcosine + H2O + Oxygen <=> Glycine + Formaldehyde + Hydrogen peroxide (R00610, EC 1.5.3.1). Catalysed by sarcosine oxidase, subunit alpha: AOC04_22075; sarcosine oxidase, subunit beta: AOC04_22065; sarcosine oxidase, subunit delta: AOC04_22070; sarcosine oxidase, subunit gamma: AOC04_22080. Alternatively: Sarcosine + Tetrahydrofolate + Oxygen <=> Glycine + 5,10-Methylenetetrahydrofolate + Hydrogen peroxide (R12967, EC 1.5.3.24). Catalysed by sarcosine oxidase, subunit alpha: AOC04_22075; sarcosine oxidase, subunit beta: AOC04_22065; sarcosine oxidase, subunit delta: AOC04_22070; sarcosine oxidase, subunit gamma: AOC04_22080. Alternatively: Sarcosine + 2 Oxidized ferredoxin + H2O <=> Glycine + Formaldehyde + 2 Reduced ferredoxin + 2 H+ (R13029, EC 1.5.7.3). Catalysed by N,N-dimethylglycine/sarcosine dehydrogenase: AOC04_22015; N,N-dimethylglycine/sarcosine dehydrogenase ferredoxin subunit: AOC04_22020; N,N-dimethylglycine/sarcosine catabolism electron transfer flavoprotein subunit alpha: AOC04_22025; N,N-dimethylglycine/sarcosine catabolism electron transfer flavoprotein subunit beta: AOC04_22030.
(4) Glycine <=> L-Serine. 5,10-Methylenetetrahydrofolate + Glycine + H2O <=> Tetrahydrofolate + L-Serine (R00945, EC 2.1.2.1). Catalysed by glycine hydroxymethyltransferase: glyA (AOC04_00310), glyA (AOC04_22060).
(5) L-Serine <=> Pyruvate. L-Serine <=> Pyruvate + Ammonia (R00220, EC 4.3.1.17, 4.3.1.19). Catalysed by L-serine dehydratase: AOC04_14830, AOC04_21955; threonine dehydratase: AOC04_10310, AOC04_21335.

Reaction sequence 27:
(1) D-Fructose 6-phosphate <=> D-Glucosamine 6-phosphate. L-Glutamine + D-Fructose 6-phosphate <=> L-Glutamate + D-Glucosamine 6-phosphate (R00768, EC 2.6.1.16). Catalysed by glutamine---fructose-6-phosphate transaminase (isomerizing): AOC04_06235, AOC04_15520, AOC04_20120.
(2) D-Glucosamine 6-phosphate <=> alpha-D-Glucosamine 1-phosphate. alpha-D-Glucosamine 1-phosphate <=> D-Glucosamine 6-phosphate (R02060, EC 5.4.2.10). Catalysed by phosphoglucosamine mutase: glmM (AOC04_16805).
(3) alpha-D-Glucosamine 1-phosphate <=> N-Acetyl-alpha-D-glucosamine 1-phosphate. Acetyl-CoA + alpha-D-Glucosamine 1-phosphate <=> CoA + N-Acetyl-alpha-D-glucosamine 1-phosphate (R05332, EC 2.3.1.157). Catalysed by bifunctional UDP-N-acetylglucosamine pyrophosphorylase / glucosamine-1-phosphate N-acetyltransferase: AOC04_07765, glmU (AOC04_20130).
(4) N-Acetyl-alpha-D-glucosamine 1-phosphate <=> UDP-N-acetyl-alpha-D-glucosamine. UTP + N-Acetyl-alpha-D-glucosamine 1-phosphate <=> Diphosphate + UDP-N-acetyl-alpha-D-glucosamine (R00416, EC 2.7.7.23). Catalysed by bifunctional UDP-N-acetylglucosamine pyrophosphorylase / glucosamine-1-phosphate N-acetyltransferase: AOC04_07765, glmU.
(5) UDP-N-acetyl-alpha-D-glucosamine <=> UDP-N-acetyl-3-(1-carboxyvinyl)-D-glucosamine. Phosphoenolpyruvate + UDP-N-acetyl-alpha-D-glucosamine <=> UDP-N-acetyl-3-(1-carboxyvinyl)-D-glucosamine + Orthophosphate (R00660, EC 2.5.1.7). Catalysed by UDP-N-acetylglucosamine 1-carboxyvinyltransferase: AOC04_16055.
(6) UDP-N-acetyl-3-(1-carboxyvinyl)-D-glucosamine <=> UDP-N-acetylmuramate. UDP-N-acetylmuramate + NAD+ <=> UDP-N-acetyl-3-(1-carboxyvinyl)-D-glucosamine + NADH + H+ (R03191, EC 1.3.1.98). Catalysed by UDP-N-acetylmuramate dehydrogenase: AOC04_03080. Alternatively: UDP-N-acetylmuramate + NADP+ <=> UDP-N-acetyl-3-(1-carboxyvinyl)-D-glucosamine + NADPH + H+ (R03192, EC 1.3.1.98). Catalysed by UDP-N-acetylmuramate dehydrogenase: AOC04_03080.

Reaction sequence 28:
(1) Chorismate <=> Anthranilate. Chorismate + Ammonia <=> Anthranilate + Pyruvate + H2O (R00985, EC 4.1.3.27). Catalysed by anthranilate synthase component I: AOC04_22455; anthranilate synthase component II: AOC04_22460. Alternatively: Chorismate + L-Glutamine <=> Anthranilate + Pyruvate + L-Glutamate (R00986, EC 4.1.3.27). Catalysed by anthranilate synthase component I: AOC04_22455; anthranilate synthase component II: AOC04_22460.
(2) Anthranilate <=> N-(5-Phospho-D-ribosyl)anthranilate. N-(5-Phospho-D-ribosyl)anthranilate + Diphosphate <=> Anthranilate + 5-Phospho-alpha-D-ribose 1-diphosphate (R01073, EC 2.4.2.18). Catalysed by anthranilate phosphoribosyltransferase: trpD (AOC04_22465).
(3) N-(5-Phospho-D-ribosyl)anthranilate <=> 1-(2-Carboxyphenylamino)-1-deoxy-D-ribulose 5-phosphate (R03509, EC 5.3.1.24). Catalysed by phosphoribosylanthranilate isomerase: AOC04_10045.
(4) 1-(2-Carboxyphenylamino)-1-deoxy-D-ribulose 5-phosphate <=> Indoleglycerol phosphate. 1-(2-Carboxyphenylamino)-1-deoxy-D-ribulose 5-phosphate <=> Indoleglycerol phosphate + CO2 + H2O (R03508, EC 4.1.1.48). Catalysed by indole-3-glycerol phosphate synthase: trpC (AOC04_22470).
(5) Indoleglycerol phosphate <=> L-Tryptophan. L-Serine + Indoleglycerol phosphate <=> L-Tryptophan + D-Glyceraldehyde 3-phosphate + H2O (R02722, EC 4.2.1.20). Catalysed by tryptophan synthase alpha chain: trpA (AOC04_21120); tryptophan synthase beta chain: AOC04_21115.

Reaction sequence 29:
(1) L-Glutamate <=> N-Acetyl-L-glutamate. Acetyl-CoA + L-Glutamate <=> CoA + N-Acetyl-L-glutamate (R00259, EC 2.3.1.1). Catalysed by glutamate N-acetyltransferase / amino-acid N-acetyltransferase: argJ (AOC04_02925); amino-acid N-acetyltransferase: AOC04_18930; N-acetylglutamate synthase: AOC04_06285.
(2) N-Acetyl-L-glutamate <=> N-Acetyl-L-glutamate 5-phosphate. ATP + N-Acetyl-L-glutamate <=> ADP + N-Acetyl-L-glutamate 5-phosphate (R02649, EC 2.7.2.8). Catalysed by acetylglutamate kinase: AOC04_20670.
(3) N-Acetyl-L-glutamate 5-phosphate <=> N-Acetyl-L-glutamate 5-semialdehyde. N-Acetyl-L-glutamate 5-semialdehyde + Orthophosphate + NADP+ <=> N-Acetyl-L-glutamate 5-phosphate + NADPH + H+ (R03443, EC 1.2.1.38). Catalysed by N-acetyl-gamma-glutamyl-phosphate reductase: AOC04_01245, AOC04_22520.
(4) N-Acetyl-L-glutamate 5-semialdehyde <=> N-Acetylornithine. N-Acetylornithine + 2-Oxoglutarate <=> N-Acetyl-L-glutamate 5-semialdehyde + L-Glutamate (R02283, EC 2.6.1.11). Catalysed by acetylornithine/N-succinyldiaminopimelate aminotransferase: AOC04_22235.
(5) N-Acetylornithine <=> L-Ornithine. N-Acetylornithine + H2O <=> Acetate + L-Ornithine (R00669, EC 3.5.1.16). Catalysed by acetylornithine deacetylase: AOC04_18935. Alternatively: N-Acetylornithine + L-Glutamate <=> L-Ornithine + N-Acetyl-L-glutamate (R02282, EC 2.3.1.35). Catalysed by glutamate N-acetyltransferase / amino-acid N-acetyltransferase: argJ.

Reaction sequence 30:
(1) Uracil <=> 5,6-Dihydrouracil. 5,6-Dihydrouracil + NAD+ <=> Uracil + NADH + H+ (R00977, EC 1.3.1.1). Catalysed by dihydropyrimidine dehydrogenase (NAD+) subunit PreT: AOC04_10820; dihydropyrimidine dehydrogenase (NAD+) subunit PreA: AOC04_10825.
(2) 5,6-Dihydrouracil <=> 3-Ureidopropionate. 5,6-Dihydrouracil + H2O <=> 3-Ureidopropionate (R02269, EC 3.5.2.2). Catalysed by dihydropyrimidinase: AOC04_10815.
(3) 3-Ureidopropionate <=> beta-Alanine. 3-Ureidopropionate + H2O <=> beta-Alanine + CO2 + Ammonia (R00905, EC 3.5.1.6). Catalysed by beta-ureidopropionase / N-carbamoyl-L-amino-acid hydrolase: AOC04_10805, AOC04_11180.
(4) New starting compound: Thymine <=> (R)-5,6-Dihydrothymine. (R)-5,6-Dihydrothymine + NAD+ <=> Thymine + NADH + H+ (R11026, EC 1.3.1.1). Catalysed by dihydropyrimidine dehydrogenase (NAD+) subunit PreT: AOC04_10820; dihydropyrimidine dehydrogenase (NAD+) subunit PreA: AOC04_10825.
(5) (R)-5,6-Dihydrothymine <=> (R)-3-Ureidoisobutyrate. (R)-5,6-Dihydrothymine + H2O <=> (R)-3-Ureidoisobutyrate (R03055, EC 3.5.2.2). Catalysed by dihydropyrimidinase: AOC04_10815.
(6) (R)-3-Ureidoisobutyrate <=> (R)-3-Amino-2-methylpropanoate. (R)-3-Ureidoisobutyrate + H2O <=> (R)-3-Amino-2-methylpropanoate + CO2 + Ammonia (R04666, EC 3.5.1.6). Catalysed by beta-ureidopropionase / N-carbamoyl-L-amino-acid hydrolase: AOC04_10805, AOC04_11180.

Reaction sequence 31:
(1) L-Histidine <=> Urocanate. L-Histidine <=> Urocanate + Ammonia (R01168, EC 4.3.1.3). Catalysed by histidine ammonia-lyase: AOC04_18480, AOC04_18840.
(2) Urocanate <=> 4-Imidazolone-5-propanoate. 4-Imidazolone-5-propanoate <=> Urocanate + H2O (R02914, EC 4.2.1.49). Catalysed by urocanate hydratase: AOC04_18850.
(3) 4-Imidazolone-5-propanoate <=> N-Formimino-L-glutamate. 4-Imidazolone-5-propanoate + H2O <=> N-Formimino-L-glutamate (R02288, EC 3.5.2.7). Catalysed by imidazolonepropionase: AOC04_18830.
(4) N-Formimino-L-glutamate <=> N-Formyl-L-glutamate. N-Formimino-L-glutamate + H2O <=> N-Formyl-L-glutamate + Ammonia (R02286, EC 3.5.3.13). Catalysed by formimidoylglutamate deiminase: AOC04_18865.
(5) N-Formyl-L-glutamate <=> L-Glutamate. N-Formyl-L-glutamate + H2O <=> Formate + L-Glutamate (R00525, EC 3.5.1.68). Catalysed by N-formylglutamate deformylase: AOC04_18825.
- Alternative to steps 4-5: N-Formimino-L-glutamate <=> L-Glutamate. N-Formimino-L-glutamate + H2O <=> L-Glutamate + Formamide (R02285, EC 3.5.3.8). Catalysed by formiminoglutamase: AOC04_19150.

Reaction sequence 32:
(1) Xanthine <=> Urate. Xanthine + NAD+ + H2O <=> Urate + NADH + H+ (R02103, EC 1.17.1.4). Catalysed by xanthine dehydrogenase YagR molybdenum-binding subunit: AOC04_08760; xanthine dehydrogenase YagS FAD-binding subunit: AOC04_08755; xanthine dehydrogenase small subunit: AOC04_04980; xanthine dehydrogenase large subunit: AOC04_04975.
(2) Urate <=> 5-Hydroxyisourate. Urate + NADH + H+ + Oxygen <=> 5-Hydroxyisourate + NAD+ + H2O (R09514, EC 1.14.13.113). Catalysed by FAD-dependent urate hydroxylase: AOC04_09605.
(3) 5-Hydroxyisourate <=> 5-Hydroxy-2-oxo-4-ureido-2,5-dihydro-1H-imidazole-5-carboxylate. 5-Hydroxyisourate + H2O <=> 5-Hydroxy-2-oxo-4-ureido-2,5-dihydro-1H-imidazole-5-carboxylate (R06601, EC 3.5.2.17). Catalysed by 5-hydroxyisourate hydrolase: AOC04_12365, AOC04_19190.
(4) 5-Hydroxy-2-oxo-4-ureido-2,5-dihydro-1H-imidazole-5-carboxylate <=> (S)-Allantoin. 5-Hydroxy-2-oxo-4-ureido-2,5-dihydro-1H-imidazole-5-carboxylate <=> (S)-Allantoin + CO2 (R06604, EC 4.1.1.97). Catalysed by 2-oxo-4-hydroxy-4-carboxy-5-ureidoimidazoline decarboxylase: AOC04_12375.
(5) (S)-Allantoin <=> Allantoate. (S)-Allantoin + H2O <=> Allantoate (R02425, EC 3.5.2.5). Catalysed by allantoinase: AOC04_12370.
(6) Allantoate <=> Urea. Allantoate + H2O <=> (S)-Ureidoglycolate + Urea (R02422, EC 3.5.3.4). Catalysed by allantoicase: AOC04_12380.

Reaction sequence 33:
(1) UDP <=> dUDP. Reaction R02018 (AOC04_14135, AOC04_14530), as in step 7 of reaction sequence 18.
(2) dUDP <=> dUTP. Reaction R02331 (AOC04_01440), as in step 8 of reaction sequence 18.
(3) dUTP <=> dUMP. dUTP + H2O <=> dUMP + Diphosphate (R02100, EC 3.6.1.23). Catalysed by dUTP diphosphatase: AOC04_20660.
(4) dUMP <=> dTMP. dUMP + 5,10-Methylenetetrahydrofolate <=> Dihydrofolate + dTMP (R02101, EC 2.1.1.45). Catalysed by thymidylate synthase: thyA (AOC04_21370).
(5) dTMP <=> dTDP. ATP + dTMP <=> ADP + dTDP (R02094, EC 2.7.4.9). Catalysed by dTMP kinase: AOC04_03160.
(6) dTDP <=> dTTP. ATP + dTDP <=> ADP + dTTP (R02093, EC 2.7.4.6). Catalysed by nucleoside-diphosphate kinase: AOC04_01440.

Reaction sequence 34 (genes listed for only part of it):
(1) AMP <=> IMP. Reaction R00181. No gene is listed for this step.
(2) IMP <=> Inosine. IMP + H2O <=> Inosine + Orthophosphate (R01126, EC 3.1.3.5, 3.1.3.-). Catalysed by 5'-nucleotidase: AOC04_04265; 5'/3'-nucleotidase: AOC04_09160, AOC04_15015; GMP/IMP 5'-nucleotidase: AOC04_19300.
(3) From the substrate of step 1: AMP <=> Adenosine. AMP + H2O <=> Adenosine + Orthophosphate (R00183, EC 3.1.3.5). Catalysed by 5'-nucleotidase: AOC04_04265; 5'/3'-nucleotidase: AOC04_09160, AOC04_15015.
(4) Adenosine <=> Inosine. Adenosine + H2O <=> Inosine + Ammonia (R01560, EC 3.5.4.4). Catalysed by purine-nucleoside/S-methyl-5'-thioadenosine phosphorylase / adenosine deaminase: AOC04_00490.
(5) Inosine <=> Hypoxanthine. Inosine + Orthophosphate <=> Hypoxanthine + alpha-D-Ribose 1-phosphate (R01863, EC 2.4.2.1). Catalysed by purine-nucleoside/S-methyl-5'-thioadenosine phosphorylase / adenosine deaminase: AOC04_00490; purine/pyrimidine-nucleoside phosphorylase: AOC04_05155.
(6) Hypoxanthine <=> Xanthine. Hypoxanthine + NAD+ + H2O <=> Xanthine + NADH + H+ (R01768, EC 1.17.1.4). Catalysed by xanthine dehydrogenase YagR molybdenum-binding subunit: AOC04_08760; xanthine dehydrogenase YagS FAD-binding subunit: AOC04_08755; xanthine dehydrogenase small subunit: AOC04_04980; xanthine dehydrogenase large subunit: AOC04_04975.
(7) Xanthine <=> Urate. Reaction R02103 (AOC04_08760, AOC04_08755, AOC04_04980, AOC04_04975), as in step 1 of reaction sequence 32.

Reaction sequence 35:
(1) IMP <=> Xanthosine 5'-phosphate. IMP + NAD+ + H2O <=> Xanthosine 5'-phosphate + NADH + H+ (R01130, EC 1.1.1.205). Catalysed by IMP dehydrogenase: AOC04_01525.
(2) Xanthosine 5'-phosphate <=> GMP. ATP + Xanthosine 5'-phosphate + Ammonia <=> AMP + Diphosphate + GMP (R01230, EC 6.3.5.2). Catalysed by GMP synthase (glutamine-hydrolysing): guaA (AOC04_01530). Alternatively: ATP + Xanthosine 5'-phosphate + L-Glutamine + H2O <=> AMP + Diphosphate + GMP + L-Glutamate (R01231, EC 6.3.5.2). Catalysed by GMP synthase (glutamine-hydrolysing): guaA.
(3) GMP <=> GDP. ATP + GMP <=> ADP + GDP (R00332, EC 2.7.4.8). Catalysed by guanylate kinase: AOC04_20700.
(4) GDP <=> GTP. ATP + GDP <=> ADP + GTP (R00330, EC 2.7.4.6). Catalysed by nucleoside-diphosphate kinase: AOC04_01440.

Reaction sequence 36:
(1) UMP <=> UDP. ATP + UMP <=> ADP + UDP (R00158, EC 2.7.4.22). Catalysed by uridylate kinase: AOC04_15145.
(2) UDP <=> UTP. ATP + UDP <=> ADP + UTP (R00156, EC 2.7.4.6). Catalysed by nucleoside-diphosphate kinase: AOC04_01440.
(3) UTP <=> CTP. ATP + UTP + Ammonia <=> ADP + Orthophosphate + CTP (R00571, EC 6.3.4.2). Catalysed by CTP synthase: pyrG (AOC04_15065). Alternatively: ATP + UTP + L-Glutamine + H2O <=> ADP + Orthophosphate + CTP + L-Glutamate (R00573, EC 6.3.4.2). Catalysed by CTP synthase: pyrG.
(4) CTP <=> CDP. ATP + CDP <=> ADP + CTP (R00570, EC 2.7.4.6). Catalysed by nucleoside-diphosphate kinase: AOC04_01440.

Reaction sequence 37:
(1) Sedoheptulose 7-phosphate <=> D-glycero-beta-D-manno-Heptose 7-phosphate (R05645, EC 5.3.1.28). Catalysed by D-sedoheptulose 7-phosphate isomerase: AOC04_00940.
(2) D-glycero-beta-D-manno-Heptose 7-phosphate <=> D-glycero-beta-D-manno-Heptose 1,7-bisphosphate. ATP + D-glycero-beta-D-manno-Heptose 7-phosphate <=> ADP + D-glycero-beta-D-manno-Heptose 1,7-bisphosphate (R05646, EC 2.7.1.167). Catalysed by D-beta-D-heptose 7-phosphate kinase / D-beta-D-heptose 1-phosphate adenosyltransferase: AOC04_18270.
(3) D-glycero-beta-D-manno-Heptose 1,7-bisphosphate <=> D-glycero-beta-D-manno-Heptose 1-phosphate. D-glycero-beta-D-manno-Heptose 1,7-bisphosphate + H2O <=> D-glycero-beta-D-manno-Heptose 1-phosphate + Orthophosphate (R05647, EC 3.1.3.82). Catalysed by D-glycero-D-manno-heptose 1,7-bisphosphate phosphatase: AOC04_20265.
(4) D-glycero-beta-D-manno-Heptose 1-phosphate <=> ADP-D-glycero-beta-D-manno-heptose. ATP + D-glycero-beta-D-manno-Heptose 1-phosphate <=> Diphosphate + ADP-D-glycero-beta-D-manno-heptose (R05644, EC 2.7.7.70). Catalysed by D-beta-D-heptose 7-phosphate kinase / D-beta-D-heptose 1-phosphate adenosyltransferase: AOC04_18270.
(5) ADP-D-glycero-beta-D-manno-heptose <=> ADP-L-glycero-beta-D-manno-heptose (R05176, EC 5.1.3.20). Catalysed by ADP-L-glycero-D-manno-heptose 6-epimerase: AOC04_05840.

Reaction sequence 38:
(1) L-Tyrosine <=> 3-(4-Hydroxyphenyl)pyruvate. L-Tyrosine + 2-Oxoglutarate <=> 3-(4-Hydroxyphenyl)pyruvate + L-Glutamate (R00734, EC 2.6.1.1, 2.6.1.57, 2.6.1.9). Catalysed by aspartate aminotransferase: AOC04_12810; histidinol-phosphate aminotransferase: AOC04_04840, AOC04_16040; aromatic-amino-acid transaminase: AOC04_10480.
(2) 3-(4-Hydroxyphenyl)pyruvate <=> Homogentisate. 3-(4-Hydroxyphenyl)pyruvate + Oxygen <=> Homogentisate + CO2 (R02521, EC 1.13.11.27). Catalysed by 4-hydroxyphenylpyruvate dioxygenase: AOC04_08630.
(3) Homogentisate <=> 4-Maleylacetoacetate. Homogentisate + Oxygen <=> 4-Maleylacetoacetate (R02519, EC 1.13.11.5). Catalysed by homogentisate 1,2-dioxygenase: AOC04_15910.
(4) 4-Maleylacetoacetate <=> 4-Fumarylacetoacetate (R03181, EC 5.2.1.2). Catalysed by maleylacetoacetate isomerase: AOC04_15900.
(5) 4-Fumarylacetoacetate <=> Acetoacetate + Fumarate. Acetoacetate + Fumarate <=> 4-Fumarylacetoacetate + H2O (R01364, EC 3.7.1.2). Catalysed by fumarylacetoacetase: AOC04_15905.

Reaction sequence 39:
(1) L-Aspartate <=> Iminoaspartate. L-Aspartate + Oxygen <=> Iminoaspartate + Hydrogen peroxide (R00481, EC 1.4.3.16). Catalysed by L-aspartate oxidase: AOC04_14870.
(2) Iminoaspartate <=> Quinolinate. Quinolinate + 2 H2O + Orthophosphate <=> Iminoaspartate + Glycerone phosphate (R04292, EC 2.5.1.72). Catalysed by quinolinate synthase: AOC04_13830.
(3) Quinolinate <=> Nicotinate D-ribonucleotide. Nicotinate D-ribonucleotide + Diphosphate + CO2 <=> Quinolinate + 5-Phospho-alpha-D-ribose 1-diphosphate (R03348, EC 2.4.2.19). Catalysed by nicotinate-nucleotide pyrophosphorylase (carboxylating): AOC04_00595.
(4) Nicotinate D-ribonucleotide <=> Deamino-NAD+. ATP + Nicotinate D-ribonucleotide <=> Diphosphate + Deamino-NAD+ (R03005, EC 2.7.7.18). Catalysed by nicotinate-nucleotide adenylyltransferase: AOC04_23115.
(5) Deamino-NAD+ <=> NAD+. ATP + Deamino-NAD+ + Ammonia <=> AMP + Diphosphate + NAD+ (R00189, EC 6.3.1.5). Catalysed by NAD+ synthase: nadE (AOC04_17985).

Reaction sequence 40:
(1) Pantothenate <=> D-4'-Phosphopantothenate. ATP + Pantothenate <=> ADP + D-4'-Phosphopantothenate (R03018, EC 2.7.1.33). Catalysed by type III pantothenate kinase: AOC04_22565.
(2) D-4'-Phosphopantothenate <=> (R)-4'-Phosphopantothenoyl-L-cysteine. CTP + D-4'-Phosphopantothenate + L-Cysteine <=> CMP + Diphosphate + (R)-4'-Phosphopantothenoyl-L-cysteine (R04231, EC 6.3.2.5). Catalysed by phosphopantothenoylcysteine decarboxylase / phosphopantothenate---cysteine ligase: AOC04_20655.

The pathway described above: Metabolic pathways - Pseudomonas versuta
KEGG pathway ppsy01100
